One subsystem of Model Exported from COBRA Toolbox (emilpaulitz/PCM), a genome-scale metabolic model of an organism or community that the file does not name: 4 reactions and 7 genes.

1. alpha-D-Glucose 6-phosphate ketol-isomerase, EC 5.3.1.9
   alpha-D-Glucose 6-phosphate <=> D-Fructose 6-phosphate  (chloroplast)
   Genes: ATCol_0_4G35980

2. Phosphoglucomutase, EC 5.4.2.2
   beta-D-glucose 6-phosphate <=> Glucose 1-phosphate  (chloroplast)
   Genes: ATCol_0_5G49490

3. alpha-D-glucose 1,6-phosphomutase, EC 5.4.2.2
   2 H+, proton + Glucose 1-phosphate <=> D-Glucose 6-phosphate  (chloroplast)
   Genes: ATCol_0_5G49490

4. G1P adenylyltransferase, EC 2.7.7.27
   Adenosine 5-triphosphate + H+, proton + Glucose 1-phosphate => Diphosphate, Pyrophosphate + ADP-Glucose  (chloroplast)
   Genes: (ATCol_0_2G27390 and ATCol_0_5G46200) or (ATCol_0_5G26180 and ATCol_0_5G46200) or (ATCol_0_2G27390 and At1g05610) or (ATCol_0_5G26180 and At1g05610) or (ATCol_0_5G46200 and At1g27680) or (At1g05610 and At1g27680)

Subsystem: MetaCyc:starch biosynthesis